Fatty acid biosynthesis in Sellimonas intestinalis
Subsystem of 1653434.9 (emmamglass/ProbioticsAndWomensHealth), a genome-scale metabolic model of Sellimonas intestinalis. It holds 36 reactions and 20 genes.
The model file names no subsystems; reactions are grouped by the subsystem or pathway that their identifiers have in BiGG, VMH, KEGG or MetaCyc, so a group may be only a fragment of its pathway.
The model names genes by KEGG entries, such as lfr:LC40_0226. These are probably homologs, not this organism's own genes.

reaction | equation | compartment | EC | gene rule | PMID
ACCOACr | H2CO3 + ATP + Acetyl-CoA => Malonyl-CoA + ADP + Phosphate + H+ | cytosol | 6.4.1.2 | lfr:LC40_0226 or csci:HDCHBGLK_00604 or cct:CC1_24290 | -
FabD | H+ + Malonyl-CoA + ACP <=> CoA + Malonyl-acyl-carrierprotein- | cytosol | 2.3.1.39, 2.3.1.85, 2.3.1.86 | rto:RTO_10400 | -
3-oxo-hexanoyl-[acyl-carrier protein] synthase | Butyryl-ACP + Malonyl-acyl-carrierprotein- <=> 3-Oxohexanoyl-[acp] + ACP + CO2 | cytosol | 2.3.1.179, 2.3.1.180, 2.3.1.41 | csci:HDCHBGLK_00607 | -
3-Hydroxyhexanoyl-[Acyl-Carrier Protein] Reductase | D-3-Hydroxyhexanoyl-[acp] + NADP <=> NADPH + 3-Oxohexanoyl-[acp] | cytosol | 1.1.1.100, 2.3.1.85, 2.3.1.86 | blu:K645_296 or bprs:CK3_07290 or arf:AR1Y2_1285 or dwd:DSCW_59060 or dwd:DSCW_59070 or rgn:RGna_14895 or rto:RTO_10390 | -
3-oxoacyl-[acyl-carrier-protein] synthase | Myristoyl-ACP + Malonyl-acyl-carrierprotein- <=> 3-oxohexadecanoyl-acp + CO2 + ACP | cytosol | 2.3.1.179, 2.3.1.180, 2.3.1.41 | csci:HDCHBGLK_00607 | -
(3R)-3-Hydroxypalmitoyl-[acyl-carrier-protein]:NADP+ oxidoreductase | R-3-hydroxypalmitoyl-acyl-carrierprotein- + NADP + 2 H+ <=> NADPH + 3-oxohexadecanoyl-acp | cytosol | 1.1.1.100, 2.3.1.85, 2.3.1.86 | blu:K645_296 or bprs:CK3_07290 or arf:AR1Y2_1285 or dwd:DSCW_59060 or dwd:DSCW_59070 or rgn:RGna_14895 or rto:RTO_10390 | -
3-oxo-decanoyl-[acyl-carrier protein] synthase | Octanoyl-ACP + Malonyl-acyl-carrierprotein- <=> 3-oxodecanoyl-acp + CO2 + ACP | cytosol | 2.3.1.179, 2.3.1.180, 2.3.1.41 | csci:HDCHBGLK_00607 | -
(3R)-3-Hydroxydecanoyl-[acyl-carrier-protein]:NADP+ oxidoreductase | (R)-3-Hydroxydecanoyl-[acyl-carrier protein] + NADP <=> NADPH + H+ + 3-oxodecanoyl-acp | cytosol | 1.1.1.100, 2.3.1.85, 2.3.1.86 | blu:K645_296 or bprs:CK3_07290 or arf:AR1Y2_1285 or dwd:DSCW_59060 or dwd:DSCW_59070 or rgn:RGna_14895 or rto:RTO_10390 | -
Beta-Ketoacyl-Acp Synthetase | Dodecanoyl-ACP + Malonyl-acyl-carrierprotein- <=> 3-oxotetradecanoyl-acp + CO2 + ACP | cytosol | 2.3.1.179, 2.3.1.180, 2.3.1.41 | csci:HDCHBGLK_00607 | -
3-Oxo-Meristoyl-[Acyl-Carrier Protein] Reductase | HMA + NADP <=> NADPH + 3-oxotetradecanoyl-acp | cytosol | 1.1.1.100, 2.3.1.85, 2.3.1.86 | blu:K645_296 or bprs:CK3_07290 or arf:AR1Y2_1285 or dwd:DSCW_59060 or dwd:DSCW_59070 or rgn:RGna_14895 or rto:RTO_10390 | -
3-oxo-octanoyl-[acyl-carrier protein] synthase | Hexanoyl-ACP + H+ + Malonyl-acyl-carrierprotein- <=> 3-oxooctanoyl-acp + CO2 + ACP | cytosol | 2.3.1.179, 2.3.1.180, 2.3.1.41 | csci:HDCHBGLK_00607 | -
(3R)-3-Hydroxyoctanoyl-[acyl-carrier-protein]:NADP+ oxidoreductase | (R)-3-Hydroxyoctanoyl-[acyl-carrier protein] + NADP <=> NADPH + H+ + 3-oxooctanoyl-acp | cytosol | 1.1.1.100, 2.3.1.85, 2.3.1.86 | blu:K645_296 or bprs:CK3_07290 or arf:AR1Y2_1285 or dwd:DSCW_59060 or dwd:DSCW_59070 or rgn:RGna_14895 or rto:RTO_10390 | -
Acetoacetyl-[Acyl-Carrier Protein] Synthase | Acetyl-ACP + Malonyl-acyl-carrierprotein- <=> Acetoacetyl-ACP + CO2 + ACP | cytosol | 2.3.1.179, 2.3.1.180, 2.3.1.41 | csci:HDCHBGLK_00607 | -
(3R)-3-Hydroxybutanoyl-[acyl-carrier protein]:NADP+ oxidoreductase | (R)-3-Hydroxybutanoyl-[acyl-carrier protein] + NADP <=> NADPH + Acetoacetyl-ACP | cytosol | 1.1.1.100, 2.3.1.85, 2.3.1.86 | blu:K645_296 or bprs:CK3_07290 or arf:AR1Y2_1285 or dwd:DSCW_59060 or dwd:DSCW_59070 or rgn:RGna_14895 or rto:RTO_10390 | -
3-oxo-dodecanoyl-[acyl-carrier protein] synthase | Decanoyl-ACP + Malonyl-acyl-carrierprotein- <=> 3-oxododecanoyl-acp + CO2 + ACP | cytosol | 2.3.1.179, 2.3.1.180, 2.3.1.41 | csci:HDCHBGLK_00607 | -
3-Oxo-Dodecanoyl-[Acyl-Carrier Protein] Reductase | D-3-Hydroxydodecanoyl-[acp] + NADP <=> NADPH + 3-oxododecanoyl-acp | cytosol | 1.1.1.100, 2.3.1.85, 2.3.1.86 | blu:K645_296 or bprs:CK3_07290 or arf:AR1Y2_1285 or dwd:DSCW_59060 or dwd:DSCW_59070 or rgn:RGna_14895 or rto:RTO_10390 | -
3-Oxoacyl-[Acyl-Carrier-Protein] Synthase Homolog | hexadecanoyl-acp + H+ + Malonyl-acyl-carrierprotein- <=> 3-Oxostearoyl-[acp] + CO2 + ACP | cytosol | 2.3.1.-, 2.3.1.179, 2.3.1.41 | csci:HDCHBGLK_00607 | -
Fatty-Acyl-Acp Hydrolase (N-C8:0) | H2O + Octanoyl-ACP <=> octanoate + H+ + ACP | cytosol | 3.1.2.-, 3.1.2.14 | csci:HDCHBGLK_01445 or bfm:BP422_17875 | -
Fatty-Acyl-Acp Hydrolase (N-C10:0) | H2O + Decanoyl-ACP <=> Decanoate + H+ + ACP | cytosol | 3.1.2.-, 3.1.2.14 | csci:HDCHBGLK_01445 or bfm:BP422_17875 | -
3.1.2.21-RXN | H2O + Dodecanoyl-ACP <=> ddca + H+ + ACP | cytosol | 3.1.2.14, 3.1.2.21 | csci:HDCHBGLK_01445 or bfm:BP422_17875 | -
Acetyl-Coa Acp Transacylase | Acetyl-CoA + ACP <=> CoA + Acetyl-ACP | cytosol | 2.3.1.179, 2.3.1.180, 2.3.1.38 | - | -
Acyl-Coenzyme A Ligase | Palmitate + ATP + CoA => Palmitoyl-CoA + PPi + AMP + H+ | cytosol | 6.2.1.3 | metz:METMT2_1258 or fgo:C4N16_05650 or bgm:CAL15_20670 or non:NOS3756_24780 | -
2enoyl-acp reductase (c4:0) | NAD + Butyryl-ACP <=> But-2-enoyl-[acyl-carrier protein] + NADH + 2 H+ | cytosol | 1.3.1.9, 2.3.1.86 | csci:HDCHBGLK_00610 | -
Crotonoyl-[Acyl-Carrier-Protein] Hydratase | (R)-3-Hydroxybutanoyl-[acyl-carrier protein] <=> H2O + But-2-enoyl-[acyl-carrier protein] | cytosol | 4.2.1.58 | csci:HDCHBGLK_00605 | -
C-acyltransferase(decarboxylating, oxoacyl- and enoyl-reducing) | NAD + Myristoyl-ACP <=> (2E)-Tetradecenoyl-[acp] + NADH + 2 H+ | cytosol | 1.3.1.9, 2.3.1.86 | csci:HDCHBGLK_00610 | -
Fatty-Acid Synthase | HMA <=> H2O + (2E)-Tetradecenoyl-[acp] | cytosol | 2.3.1.85, 2.3.1.86, 4.2.1.59 | csci:HDCHBGLK_00605 | -
Trans Dodec-2-Enoyl-[Acp] Reductase | NAD + Dodecanoyl-ACP <=> (2E)-Dodecenoyl-[acp] + NADH + 2 H+ | cytosol | 1.3.1.9, 2.3.1.86 | csci:HDCHBGLK_00610 | -
Fatty-Acid Synthase | D-3-Hydroxydodecanoyl-[acp] <=> H2O + (2E)-Dodecenoyl-[acp] | cytosol | 2.3.1.85, 2.3.1.86, 4.2.1.58 | csci:HDCHBGLK_00605 | -
2enoyl-acp reductase (c16:0) | NAD + hexadecanoyl-acp <=> (2E)-Hexadecenoyl-[acp] + NADH + H+ | cytosol | 1.3.1.9, 2.3.1.86 | csci:HDCHBGLK_00610 | -
Fatty-Acid Synthase | 2 H+ + R-3-hydroxypalmitoyl-acyl-carrierprotein- <=> H2O + (2E)-Hexadecenoyl-[acp] | cytosol | 2.3.1.85, 2.3.1.86, 4.2.1.61 | csci:HDCHBGLK_00605 | -
Trans Oct-2-Enoyl-[Acp] Reductase | NAD + Octanoyl-ACP <=> (2E)-Octenoyl-[acp] + NADH + H+ | cytosol | 1.3.1.9, 2.3.1.86 | csci:HDCHBGLK_00610 | -
Fatty-Acid Synthase | (R)-3-Hydroxyoctanoyl-[acyl-carrier protein] <=> H2O + (2E)-Octenoyl-[acp] | cytosol | 2.3.1.85, 2.3.1.86, 4.2.1.58 | csci:HDCHBGLK_00605 | -
2enoyl-acp reductase (c10:0) | NAD + Decanoyl-ACP <=> (2E)-Decenoyl-[acp] + NADH + 2 H+ | cytosol | 1.3.1.9, 2.3.1.86 | csci:HDCHBGLK_00610 | -
Fatty-Acid Synthase | (R)-3-Hydroxydecanoyl-[acyl-carrier protein] <=> H2O + H+ + (2E)-Decenoyl-[acp] | cytosol | 2.3.1.85, 2.3.1.86, 4.2.1.58 | csci:HDCHBGLK_00605 | -
Trans Hex-2-Enoyl-[Acp]-Reductase | NAD + Hexanoyl-ACP <=> (2E)-Hexenoyl-[acp] + NADH + H+ | cytosol | 1.3.1.9, 2.3.1.86 | csci:HDCHBGLK_00610 | -
Fatty-Acid Synthase | D-3-Hydroxyhexanoyl-[acp] <=> H2O + (2E)-Hexenoyl-[acp] | cytosol | 2.3.1.85, 2.3.1.86, 4.2.1.58 | csci:HDCHBGLK_00605 | -